One subsystem of Path2Models BMID000000140708, a genome-scale metabolic model of Brachybacterium faecium (strain ATCC 43885 / DSM 4810 / NCIB 9860): 16 reactions and 34 genes.
The model assigns no subsystems; reactions are grouped by the KEGG pathway of their KEGG reaction, so a group may be only a fragment of its pathway. Arrows are two-way because the pipeline did not curate directions.

- H2O + sn-glycero-3-phosphoethanolamine zwitterion <-> H(+) + ethanolamine + sn-glycerol 3-phosphate(2-) in the intracellular. sn-Glycero-3-phosphoethanolamine glycerophosphohydrolase (EC 3.1.4.2, 3.1.4.46), encoded by Bfae_15940 or Bfae_28020 or Bfae_30810 or Bfae_30830.
- H(+) + NADH(2-) + glycerone phosphate <-> sn-glycerol 3-phosphate(2-) + NAD(+) in the intracellular. sn-Glycerol-3-phosphate:NAD+ 2-oxidoreductase (EC 1.1.1.261, 1.1.1.8, 1.1.1.94), encoded by Bfae_18510 or Bfae_27910.
- H(+) + NADPH + glycerone phosphate <-> NADP(+) + sn-glycerol 3-phosphate(2-) in the intracellular. sn-Glycerol-3-phosphate:NADP+ 2-oxidoreductase (EC 1.1.1.261, 1.1.1.94), encoded by Bfae_18510 or Bfae_27910 or MetaCyc_GH3P_2988_MONOMER or MetaCyc_GH3P_1846_MONOMER or MetaCyc_GH3P_2785_MONOMER.
- H(+) + sn-glycerol 3-phosphate(2-) + FAD <-> H(+) + FADH2 + glycerone phosphate in the intracellular. sn-Glycerol-3-phosphate:(acceptor) 2-oxidoreductase (EC 1.1.5.3, 1.1.99.5), encoded by Bfae_29940.
- H(+) + diphosphate(3-) + CDP-glycerol(2-) <-> H(+) + CTP(3-) + sn-glycerol 3-phosphate(2-) in the intracellular. CTP:sn-glycerol-3-phosphate cytidylyltransferase (EC 2.7.7.39), encoded by Bfae_02680 or MetaCyc_GH3P_2783_MONOMER.
- H(+) + choline phosphate + CTP(3-) <-> H(+) + diphosphate(3-) + CDP-choline(1-) in the intracellular. CTP:choline-phosphate cytidylyltransferase (EC 2.7.7.15), encoded by Bfae_27890.
- H(+) + diphosphate(3-) + a CDP-diacylglycerol <-> H(+) + a 1,2-diacylglycerol-3-phosphate + CTP(3-) in the intracellular. CTP:phosphatidate cytidyltransferase (EC 2.7.7.41), encoded by Bfae_10160 or MetaCyc_GH3P_1013_MONOMER.
- a 1,2-diacylglycerol-3-phosphate + CoA <-> 1-acyl-sn-glycerol 3-phosphate + acyl-CoA in the intracellular. acyl-CoA:1-acyl-sn-glycerol-3-phosphate 2-O-acyltransferase (EC 2.3.1.51), encoded by Bfae_14270 or Bfae_24950 or Bfae_27120 or MetaCyc_GH3P_1423_MONOMER or MetaCyc_GH3P_1847_MONOMER or MetaCyc_GH3P_2262_MONOMER or MetaCyc_GH3P_2489_MONOMER or MetaCyc_GH3P_2707_MONOMER.
- CoA + 1-acyl-sn-glycerol 3-phosphate <-> acyl-CoA + sn-glycerol 3-phosphate(2-) in the intracellular. acyl-CoA:sn-glycerol-3-phosphate 1-O-acyltransferase (EC 2.3.1.15), no gene assigned.
- H2O + L-alpha-glycerophosphocholine <-> H(+) + sn-glycerol 3-phosphate(2-) + choline in the intracellular. sn-Glycero-3-phosphocholine glycerophosphohydrolase (EC 3.1.4.2, 3.1.4.46), encoded by Bfae_15940 or Bfae_28020 or Bfae_30810 or Bfae_30830.
- H(+) + CMP + 3-(3-sn-phosphatidyl)-sn-glycerol 1-phosphate <-> a CDP-diacylglycerol + sn-glycerol 3-phosphate(2-) in the intracellular. CDP-diacylglycerol:sn-glycerol-3-phosphate 3-phosphatidyltransferase (EC 2.7.8.5), encoded by Bfae_10490 or Bfae_11110 or MetaCyc_GH3P_1046_MONOMER or MetaCyc_GH3P_1108_MONOMER.
- H(+) + CMP + a cardiolipin <-> a CDP-diacylglycerol + sn-glycerol 3-phosphate(2-) in the intracellular. CDP-diacylglycerol:phosphatidylglycerol 3-phosphatidyltransferase (EC 2.7.8.-, 2.7.8.5), encoded by Bfae_08050.
- alditol + a cardiolipin <-> 2 sn-glycerol 3-phosphate(2-) in the intracellular. R07390 (EC 2.7.8.-), encoded by Bfae_08050 or MetaCyc_GH3P_802_MONOMER.
- H2O + 3-(3-sn-phosphatidyl)-sn-glycerol 1-phosphate <-> sn-glycerol 3-phosphate(2-) + phosphate in the intracellular. Phosphatidylglycerophosphate phosphohydrolase (EC 3.1.3.27), no gene assigned.
- diphosphate(3-) + sn-3-O-(geranylgeranyl)glycerol 1-phosphate(2-) <-> sn-glycerol 1-phosphate(2-) + Geranylgeranyl diphosphate in the intracellular. Geranylgeranyl diphosphate:sn-glyceryl phosphate geranylgeranyltransferase (EC 2.5.1.41), encoded by MetaCyc_GH3P_437_MONOMER.
- H2O + 2-acylglycerophosphocholine <-> H(+) + L-alpha-glycerophosphocholine + fatty acid anion in the intracellular. R02744 (EC 3.1.1.5), encoded by MetaCyc_GH3P_808_MONOMER or MetaCyc_GH3P_897_MONOMER or MetaCyc_GH3P_1315_MONOMER or MetaCyc_GH3P_3165_MONOMER.

Subsystem: Glycerophospholipid metabolism